One subsystem of reduced_model_S11 (LewisLabUCSD/iCHO3K), a genome-scale metabolic model of an organism or community that the file does not name: 96 reactions and 25 genes.

reaction | equation | compartment | EC | gene rule | PMID
fatty-acid--CoA ligase (n-C19:1) | CoA + atp c10h12n5o13p3 + pristanic acid -> diphosphate + amp c10h12n5o7p + pristanoyl-coa; 2,6,10,14-tetramethylpentadecanoyl-coa | peroxisome | - | Slc27a2 or Acsl1 | -
transport of 2-methylcrotonoyl-CoA into cytosol | trans-2-methylbut-2-enoyl-coa [mitochondrion] <-> trans-2-methylbut-2-enoyl-coa [cytosol] | several | - | Dbi | -
production of tiglylcarnitine | l-carnitine + trans-2-methylbut-2-enoyl-coa <-> CoA + tiglyl carnitine; (e)-2-methylbut-2-enoyl carnitin | cytosol | - | Cpt1c or Cpt1a or Cpt1b | -
transport of tiglyl carnitine into the extra cellular fluid | tiglyl carnitine; (e)-2-methylbut-2-enoyl carnitin [cytosol] -> tiglyl carnitine; (e)-2-methylbut-2-enoyl carnitin [extracellular space] | several | - | - | -
transport of (R)-3-hydroxybutanoyl-CoA into cytosol | (r)-3-hydroxybutanoyl-coa(4-) [mitochondrion] <-> (r)-3-hydroxybutanoyl-coa(4-) [cytosol] | several | - | Dbi | -
production of 3-hydroxybytyryl carnitinec | l-carnitine + (r)-3-hydroxybutanoyl-coa(4-) <-> CoA + 3-hydroxy butyryl carnitine | cytosol | - | Cpt1c or Cpt1a or Cpt1b | -
transport of 3-hydroxy butyryl carnitine into extra cellular space | 3-hydroxy butyryl carnitine [cytosol] -> 3-hydroxy butyryl carnitine [extracellular space] | several | - | - | -
production of adipoyl carnitine | l-carnitine + adipoyl-coa; 5-carboxypentanoyl-coa <-> CoA + adipoyl carnitine; 5-carboxypentanoyl carnitine | peroxisome | - | Crot | -
transport of adipoyl carnitine into cytosol | adipoyl carnitine; 5-carboxypentanoyl carnitine [peroxisome] <-> adipoyl carnitine; 5-carboxypentanoyl carnitine [cytosol] | several | - | Slc25a20 | -
production of adipoylcarnitine | l-carnitine + adipoyl-coa; 5-carboxypentanoyl-coa <-> CoA + adipoyl carnitine; 5-carboxypentanoyl carnitine | cytosol | - | Cpt1c or Cpt1a or Cpt1b | -
thioesterification of adipoyl coA for release into cytosol | h2o + adipoyl-coa; 5-carboxypentanoyl-coa -> H+ + CoA + adipic acid; hexane-1,6-dioic acid | peroxisome | - | LOC100761464 | -
transport into cytosol (diffusion) | adipic acid; hexane-1,6-dioic acid [peroxisome] <-> adipic acid; hexane-1,6-dioic acid [cytosol] | several | - | - | -
activation of adipic acid for formation of adipoyl carnitine | atp c10h12n5o13p3 + CoA + adipic acid; hexane-1,6-dioic acid -> amp c10h12n5o7p + diphosphate + adipoyl-coa; 5-carboxypentanoyl-coa | cytosol | - | - | -
transport of Alanylalanine by the apical PEPT1 amino acid transporters across the brush border cells of the enterocytes of the intestine and renal cells | H+ [extracellular space] + d-alanyl-d-alanine [extracellular space] -> H+ [cytosol] + d-alanyl-d-alanine [cytosol] | several | - | Slc15a1 | -
Hydrolysis of Alanylalanine | h2o + d-alanyl-d-alanine -> 2 l-alanine | cytosol | - | Cndp1 or Cndp2 | -
transport of Alanine by y+LAT1 or y+LAT2 with co-transporter of h in small intestine and kidney | l-argininium(1+) [cytosol] + H+ [extracellular space] + l-alanine [extracellular space] -> H+ [cytosol] + l-alanine [cytosol] + l-argininium(1+) [extracellular space] | several | - | (Slc3a2 and Slc7a6) or (Slc3a2 and Slc7a7) | -
transport of beta alanine into the intestinal cells by beta transport system | 2 sodium [extracellular space] + beta-alanine [extracellular space] + chloride [extracellular space] -> beta-alanine [cytosol] + 2 sodium [cytosol] + chloride [cytosol] | several | - | Slc6a6 | -
production of 3-OHdecanoylcarnitinec | l-carnitine + (s)-3-hydroxydecanoyl-coa <-> CoA + 3-hydroxydecanoylcarnitine | cytosol | - | Cpt1c or Cpt1a or Cpt1b | -
transport of 3-hydroxydecanoyl carnitine into extra cellular space | 3-hydroxydecanoylcarnitine [cytosol] -> 3-hydroxydecanoylcarnitine [extracellular space] | several | - | - | -
transport of acetylcarnitine from peroxisomes to cytosol | o acetylcarnitine c9h17no4 [peroxisome] <-> o acetylcarnitine c9h17no4 [cytosol] | several | - | Slc25a20 | -
production of propionylcarnitine | propanoyl-coa + l-carnitine <-> CoA + propionyl-carnitine | cytosol | - | Cpt1a or Cpt1b or Cpt1c | -
production of butyrylcarnitine | l-carnitine + butanoyl-coa <-> CoA + butyryl carnitine | cytosol | - | Cpt1a or Cpt1b or Cpt1c | -
transport of bytyrylcarnitine into mitochondrial matrix | butyryl carnitine [cytosol] -> butyryl carnitine [mitochondrion] | several | - | Slc25a20 | -
production of octanoylcarnitine | l-carnitine + octenoyl coenzyme a <-> CoA + octanoyl carnitine | cytosol | - | Cpt1c or Cpt1a or Cpt1b | -
transport of dimethylnonanoylcarnitine from peroxisomes to cytosol | 4,8 dimethylnonanoyl carnitine [peroxisome] -> 4,8 dimethylnonanoyl carnitine [cytosol] | several | - | Slc25a20 | -
transport of Glutamine by y+LAT1 or y+LAT2 with co-transporter of h in small intestine and kidney | l-argininium(1+) [cytosol] + H+ [extracellular space] + l-glutamine [extracellular space] -> H+ [cytosol] + l-glutamine [cytosol] + l-argininium(1+) [extracellular space] | several | - | (Slc3a2 and Slc7a6) or (Slc3a2 and Slc7a7) | -
transport of Glycyl-glycine by the apical PEPT1 amino acid transporters across the brush border cells of the enterocytes of the intestine and renal cells | glycylglycine c4h8n2o3 [extracellular space] -> glycylglycine c4h8n2o3 [cytosol] | several | - | Slc15a1 | -
hydrolysis of glycylycine for uptake | h2o + glycylglycine c4h8n2o3 -> 2 glycine | cytosol | - | Cndp1 or Cndp2 | -
hydrolysis of glycylproline in the small intestine for cellular uptake | h2o + l-prolinylglycine <-> l-proline + glycine | cytosol | - | Pepd | -
transport of Glycylleucine by the apical PEPT1 amino acid transporters across the brush border cells of the enterocytes of the intestine and renal cells | H+ [extracellular space] + glycylleucine [extracellular space] -> H+ [cytosol] + glycylleucine [cytosol] | several | - | Slc15a1 | -
hydrolysis of Glycylleucine in the small intestine for cellular uptake | h2o + glycylleucine -> glycine + l-leucine | cytosol | 3.4.11.2 | Dpep1 or Cndp2 | -
transport of 3,4-Dihydroxy-L-phenylalanine by LAT1 in association with 4F2hc, across the apical surface of the membranes. | l-leucine [cytosol] + 3,4-dihydroxy-l-phenylalanine; L-Dopa [extracellular space] -> 3,4-dihydroxy-l-phenylalanine; L-Dopa [cytosol] + l-leucine [extracellular space] | several | - | Slc7a5 and Slc3a2 | -
transport of Leucine by y+LAT1 or y+LAT2 with co-transporter of h in small intestine and kidney | l-argininium(1+) [cytosol] + H+ [extracellular space] + l-leucine [extracellular space] -> H+ [cytosol] + l-leucine [cytosol] + l-argininium(1+) [extracellular space] | several | - | (Slc3a2 and Slc7a6) or (Slc3a2 and Slc7a7) | -
hydrolysis of Leucylleucine in the small intestine for cellular uptake | h2o + leucylleucine <-> 2 l-leucine | cytosol | 3.4.13 | Lap3 | -
transport of Glycylproline by the apical PEPT1 amino acid transporters across the brush border cells of the enterocytes of the intestine and renal cells | H+ [extracellular space] + glycylproline [extracellular space] -> H+ [cytosol] + glycylproline [cytosol] | several | - | Slc15a1 | -
hydrolysis of Prolylglycine in the small intestine for cellular uptake | h2o + glycylproline -> l-proline + glycine | cytosol | 3.4.13.18 | Pepd | -
Transport of Glycylsarcosine by the apical PEPT1 amino acid transporters across the brush border cells of the enterocytes of the intestine, renal cells and brain. | H+ [extracellular space] + glycylsarcosine [extracellular space] -> H+ [cytosol] + glycylsarcosine [cytosol] | several | - | Slc15a1 | -
Hydrolysis of glycylsarcosine for uptake | h2o + glycylsarcosine -> glycine + sarcosine c3h7no2 | cytosol | - | Tpp1 | -
transport of (S)-3-Hydroxydodecanoyl-CoA from mitochondria into the cytosol | (s)-3-hydroxydodecanoyl-coa [mitochondrion] <-> (s)-3-hydroxydodecanoyl-coa [cytosol] | several | - | Dbi | -
production of 3-OHdodecanoylcarnitinec | l-carnitine + (s)-3-hydroxydodecanoyl-coa <-> CoA + 3-hydroxydodecanoylcarnitine | cytosol | - | Cpt1c or Cpt1a or Cpt1b | -
transport of 3-hydroxydodecanoyl carnitine into extra cellular space | 3-hydroxydodecanoylcarnitine [cytosol] -> 3-hydroxydodecanoylcarnitine [extracellular space] | several | - | - | -
transport of 3-hydroxyhexadecanoylcoa from mitochondria into the cytosol | 3-hydroxyhexadecanoylcoa [mitochondrion] <-> 3-hydroxyhexadecanoylcoa [cytosol] | several | - | Dbi | -
production of 3-hydroxyhexadecanoylcarnitinec | l-carnitine + 3-hydroxyhexadecanoylcoa <-> CoA + 3-hydroxyhexadecanoylcarnitine | cytosol | - | Cpt1a or Cpt1b or Cpt1c | -
transport of 3-hydroxyhexadecanoyl carnitine into extra cellular space | 3-hydroxyhexadecanoylcarnitine [cytosol] -> 3-hydroxyhexadecanoylcarnitine [extracellular space] | several | - | - | -
Transport of L-Histidine by y+LAT1 or y+LAT2 transporters in small intestine and kidney | l-argininium(1+) [cytosol] + sodium [extracellular space] + l-histidine [extracellular space] -> l-histidine [cytosol] + sodium [cytosol] + l-argininium(1+) [extracellular space] | several | - | (Slc3a2 and Slc7a6) or (Slc7a7 and Slc3a2) | -
Transport of Histidine by y+LAT1 or y+LAT2 with co-transporter of h in small intestine and kidney | l-argininium(1+) [cytosol] + H+ [extracellular space] + l-histidine [extracellular space] -> H+ [cytosol] + l-histidine [cytosol] + l-argininium(1+) [extracellular space] | several | - | (Slc3a2 and Slc7a6) or (Slc7a7 and Slc3a2) | -
transport of (S)-3-Hydroxytetradecanoyl-CoA from mitochondria into the cytosol | (s)-3-hydroxytetradecanoyl-coa [mitochondrion] <-> (s)-3-hydroxytetradecanoyl-coa [cytosol] | several | - | Dbi | -
production of 3-hydroxytetradecanoylcarnitine | l-carnitine + (s)-3-hydroxytetradecanoyl-coa <-> CoA + 3-hydroxy-tetradecanoyl carnitine | cytosol | - | Cpt1c or Cpt1a or Cpt1b | -
transport of 3-hydroxy-tetradecanoyl carnitine into extra cellular space | 3-hydroxy-tetradecanoyl carnitine [cytosol] -> 3-hydroxy-tetradecanoyl carnitine [extracellular space] | several | - | - | -
transport of Isovaleryl-CoA from mitochondria into cytosol | isovaleryl-coa [mitochondrion] -> isovaleryl-coa [cytosol] | several | - | Dbi | -
production of isovalerylcarnitine | l-carnitine + isovaleryl-coa <-> CoA + isovaleryl carnitine | cytosol | - | Cpt1c or Cpt1a or Cpt1b | -
transport of isovaleryl carnitine into the extra cellular space | isovaleryl carnitine [cytosol] -> isovaleryl carnitine [extracellular space] | several | - | - | -
transport of Leucylleucine by the apical PEPT1 amino acid transporters across the brush border cells of the enterocytes of the intestine and renal cells | H+ [extracellular space] + leucylleucine [extracellular space] -> H+ [cytosol] + leucylleucine [cytosol] | several | - | Slc15a1 | -
uptake of linoleic acid by the enterocytes | atp c10h12n5o13p3 [cytosol] + CoA [cytosol] + Linoleic Acid [extracellular space] -> amp c10h12n5o7p [cytosol] + diphosphate [cytosol] + linoleic coenzyme a [cytosol] | several | - | Slc27a4 | -
Malonyl-CoA Decarboxylase cytoplasmic | H+ + malonyl coa c24h33n7o19p3s -> co2 + acetyl-coa | cytosol | 4.1.1.9 | Mlycd | -
transport of Methionine by y+LAT1 or y+LAT2 with co-transporter of h in small intestine and kidney | l-argininium(1+) [cytosol] + H+ [extracellular space] + l-methionine [extracellular space] -> H+ [cytosol] + l-methionine [cytosol] + l-argininium(1+) [extracellular space] | several | - | (Slc3a2 and Slc7a6) or (Slc3a2 and Slc7a7) | -
uptake of octadecenoate by the enterocytes | atp c10h12n5o13p3 [cytosol] + CoA [cytosol] + octadecenoate (n-c18:1) [extracellular space] -> amp c10h12n5o7p [cytosol] + diphosphate [cytosol] + octadecenoyl-coa (n-c18:1coa) [cytosol] | several | - | Slc27a4 | -
transport of Phenylalanine by y+LAT1 or y+LAT2 with co-transporter of h in small intestine and kidney | l-argininium(1+) [cytosol] + H+ [extracellular space] + l-phenylalanine [extracellular space] -> H+ [cytosol] + l-phenylalanine [cytosol] + l-argininium(1+) [extracellular space] | several | - | (Slc3a2 and Slc7a6) or (Slc3a2 and Slc7a7) | -
transport of pristanoylcoa from cytosol to peroxisomes. | atp c10h12n5o13p3 [cytosol] + h2o [cytosol] + pristanoyl-coa; 2,6,10,14-tetramethylpentadecanoyl-coa [cytosol] -> H+ [cytosol] + phosphate [cytosol] + adp c10h12n5o10p2 [cytosol] + pristanoyl-coa; 2,6,10,14-tetramethylpentadecanoyl-coa [peroxisome] | several | - | Abcd3 or Abcd4 | -
transport of Prolylglycine by the apical PEPT1 amino acid transporters across the brush border cells of the enterocytes of the intestine and renal cells | H+ [extracellular space] + l-prolinylglycine [extracellular space] -> H+ [cytosol] + l-prolinylglycine [cytosol] | several | - | Slc15a1 | -
uptake of Rtotal2 by enterocytes | atp c10h12n5o13p3 [cytosol] + CoA [cytosol] + r total 2 position [extracellular space] -> amp c10h12n5o7p [cytosol] + diphosphate [cytosol] + rtotal2coa c [cytosol] | several | - | Slc27a4 | -
uptake of Rtotal3 by enterocytes | atp c10h12n5o13p3 [cytosol] + CoA [cytosol] + r total 3 position [extracellular space] -> amp c10h12n5o7p [cytosol] + diphosphate [cytosol] + rtotal3coa c [cytosol] | several | - | Slc27a4 | -
uptake of Rtotal by enterocytes | atp c10h12n5o13p3 [cytosol] + CoA [cytosol] + rtotal c [extracellular space] -> amp c10h12n5o7p [cytosol] + diphosphate [cytosol] + rtotalcoa c [cytosol] | several | - | Slc27a4 | -
thioesterification of suberyl coa for release into cytosol | h2o + suberyl-coa; octadioyl-coa -> H+ + CoA + suberic acid | peroxisome | - | LOC100761464 | -
transport of suberic acid into cytosol (diffusion) | suberic acid [peroxisome] <-> suberic acid [cytosol] | several | - | - | -
activation of suberic acid for formation of suberyl carnitine | atp c10h12n5o13p3 + CoA + suberic acid -> amp c10h12n5o7p + diphosphate + suberyl-coa; octadioyl-coa | cytosol | - | - | -
production of suberylcarnitine | suberyl-coa; octadioyl-coa + l-carnitine <-> CoA + suberyl carnitine; octanedioyl carnitine | cytosol | - | Cpt1c or Cpt1a or Cpt1b | -
transport of suberyl carnitine into cytosol | suberyl carnitine; octanedioyl carnitine [peroxisome] <-> suberyl carnitine; octanedioyl carnitine [cytosol] | several | - | Slc25a20 | -
transport of phytanoylcoa from cytosol to peroxisomes. | atp c10h12n5o13p3 [cytosol] + h2o [cytosol] + phytanoyl-coa(4-) [cytosol] -> H+ [cytosol] + phosphate [cytosol] + adp c10h12n5o10p2 [cytosol] + phytanoyl-coa(4-) [peroxisome] | several | - | Abcd3 | -
production of sebacoyl carnitine | l-carnitine + sebacoyl coenzyme a <-> CoA + sebacoyl carnitine; decanedioyl carnitin | peroxisome | - | Crot | -
transport of sebacoyl carnitine into cytosol | sebacoyl carnitine; decanedioyl carnitin [peroxisome] <-> sebacoyl carnitine; decanedioyl carnitin [cytosol] | several | - | Slc25a20 | -
production of sebacoylcarnitine | l-carnitine + sebacoyl coenzyme a <-> CoA + sebacoyl carnitine; decanedioyl carnitin | cytosol | - | Cpt1c or Cpt1a or Cpt1b | -
thioesterification of sebacoylcoa for release into cytosol | h2o + sebacoyl coenzyme a -> H+ + CoA + sebacicacid | peroxisome | - | LOC100761464 | -
transport of sebacic acid into cytosol (diffusion) | sebacicacid [peroxisome] <-> sebacicacid [cytosol] | several | - | - | -
activation of sebacic acidd | atp c10h12n5o13p3 + CoA + sebacicacid -> amp c10h12n5o7p + diphosphate + sebacoyl coenzyme a | cytosol | - | - | -
production of suberyl carnitine | l-carnitine + suberyl-coa; octadioyl-coa <-> CoA + suberyl carnitine; octanedioyl carnitine | peroxisome | - | Crot | -
production of succinyl carnitine | l-carnitine + succinyl-coa <-> CoA + succinyl carnitine | peroxisome | - | Crot | -
transport of succinyl carnitine into cytosol | succinyl carnitine [peroxisome] <-> succinyl carnitine [cytosol] | several | - | Slc25a20 | -
Boundary reactions, cytosol, leaves the system: beta-tocopherol; 2-keto-3-deoxy-d-glycero-d-galactononic acid; phytosphingosine-1-phosphate; indole-5,6-quinone; dna 5-methylcytosine.
Boundary reactions, endoplasmic reticulum, leaves the system: deacylated-(phosphoethanolaminyl-dimannosyl),(phosphoethanolaminyl)-mannosyl-glucosaminyl-acylphosphatidylinositol; deacylated-glycophosphatidylinositol (gpi)-anchored protein; ethanolamine phosphate c2h7no4p; xylalpha(1-3)glcbeta-ser53-egf-like domain of bovine factor ix(45-87); ({[(mannosyl),(phosphoethanolaminyl)]-dimannosyl},{phosphoethanolaminyl})-mannosyl-glucosaminyl-acylphosphatidylinositol-protein (m4b).
Boundary reactions, Golgi apparatus, leaves the system: (gal)1 (glcnac)1 (man)1 (ser/thr)1; (gal)2 (glcnac)2 (man)1 (ser/thr)1.
Boundary reactions, endoplasmic reticulum, both ways: protein-linked serine or threonine residue (o-glycosylation site).
Boundary reactions, extracellular space, both ways: 3-hydroxy tetradecenoyl-7-carnitine; (gal)1 (galnac)1 (glcnac)1 (ser/thr)1.
Boundary reactions, nucleus, leaves the system: ganglioside gm1.
Boundary reactions, lysosome, leaves the system: gd3.
Boundary reactions, mitochondrion, leaves the system: cob ii alamin c62h88con13o14p.

Genes: Slc7a5, Slc3a2, Slc27a2, Acsl1, Dbi, Crot, LOC100761464, Cndp1, Cndp2, Slc15a1, Slc7a6, Slc7a7, Slc6a6, Cpt1c, Cpt1a, Cpt1b, Slc25a20, Dpep1, Pepd, Tpp1, Lap3, Slc27a4, Mlycd, Abcd3, Abcd4

Subsystem: EXCHANGE/DEMAND/SINK